One subsystem of Path2Models BMID000000141936, a genome-scale metabolic model of Propionibacterium acnes TypeIA2 P.acn33: 1 reaction and 1 gene.
The model assigns no subsystems; reactions are grouped by the KEGG pathway of their KEGG reaction, so a group may be only a fragment of its pathway. Arrows are two-way because the pipeline did not curate directions.

1. urea-1-carboxylate amidohydrolase, EC 3.5.1.54
   3 H(+) + urea-1-carboxylate + H2O <=> 2 CO(2) + 2 NH4(+)  (intracellular)
   Genes: MetaCyc_GJX4_269_MONOMER

Subsystem: Atrazine degradation